A KEGG organism pathway
Organism: Chlamydia pecorum W73 (Prokaryotes > Bacteria > Chlamydiota > Chlamydia)
Genes are placed on KEGG's reference pathway by orthology. The organism may not use every step.

Reactions
  Sulfite => Hydrogen sulfide. Hydrogen sulfide + 3 NADP+ + 3 H2O <=> Sulfite + 3 NADPH + 3 H+ (R00858, EC 1.8.1.2). Catalysed by sulfite reductase (NADPH) flavoprotein alpha-component: CPE2_0200.

The pathway described above: Sulfur cycle - Chlamydia pecorum W73
KEGG pathway cper01320
Class: Pathway map
